Squalene and cholesterol synthesis in Salmonella enterica subsp enterica serovar Stanley str 06 0538
Subsystem of AGORA2 Salmonella enterica subsp enterica serovar Stanley str 06 0538, a genome-scale metabolic model of Salmonella enterica subsp enterica serovar Stanley str 06 0538, version 2.01. It holds 4 reactions and 7 genes.

1. Diphosphomevalonate Decarboxylase, Cytosol (DPMVDc)
   (R)-5-Diphosphomevalonate + ATP → ADP + CO2 + Isopentenyl diphosphate + phosphate  (cytosol)
   Genes: WP_000137628.1

2. Isopentenyl-Diphosphate D-Isomerase (IPDDI), EC 5.3.3.2
   Isopentenyl diphosphate ⇌ Dimethylallyl diphosphate  (cytosol)
   Genes: WP_000133986.1 or L096_RS0116595

3. (2E,6E)-farnesyl-diphosphate diphosphate-lyase(alpha-farnesene-forming) (FDPDPL)
   Farnesyl diphosphate ⇌ alpha-Farnesene + Diphosphate  (cytosol)
   Genes: L096_RS0119185 or WP_000918457.1

4. Mevalonate Kinase (ATP) Cytosol (MEVK1c)
   ATP + (R)-mevalonate → (R)-5-phosphonatomevalonate(3-) + ADP + H+  (cytosol)
   Genes: L096_RS0106775 or WP_001219277.1

Genes: WP_000137628.1, L096_RS0119185, WP_000918457.1, WP_000133986.1, L096_RS0116595, L096_RS0106775, WP_001219277.1